Biotin metabolism in Staphylococcus aureus (strain Newman)
Subsystem of Path2Models BMID000000141319, a genome-scale metabolic model of Staphylococcus aureus (strain Newman). It holds 16 reactions and 11 genes.
The model assigns no subsystems; reactions are grouped by the KEGG pathway of their KEGG reaction, so a group may be only a fragment of its pathway. Arrows are two-way because the pipeline did not curate directions.

1. Biotinyl-5'-AMP:apo-[carboxylase] ligase (AMP-forming), EC 6.3.4.10, 6.3.4.11, 6.3.4.15, 6.3.4.9
   H(+) + AMP + Holo-[carboxylase] <-> biotinyl-5'-AMP + Apo-[carboxylase]  (intracellular)
   Genes: NWMN_1367

2. biotin:CoA ligase (AMP-forming), EC 6.2.1.11, 6.3.4.10, 6.3.4.11, 6.3.4.15, 6.3.4.9
   H(+) + ATP + biotin <-> diphosphate(3-) + biotinyl-5'-AMP  (intracellular)
   Genes: NWMN_1367

3. 6-Carboxyhyxanoate:CoA ligase (AMP-forming), EC 6.2.1.14
   diphosphate(3-) + AMP + pimeloyl-CoA(5-) <-> CoA + pimelate(2-) + ATP  (intracellular)
   Genes: NWMN_2322

4. dethiobiotin:sulfur sulfurtransferase, EC 2.8.1.6
   2 H(+) + dethiobiotin(1-) + 2 S-adenosyl-L-methionine + 2 e(-) + a sulfur acceptor <-> biotin + 2 5'-deoxyadenosine + 2 L-methionine zwitterion  (intracellular)
   Genes: NWMN_2324

5. 7,8-Diaminononanoate:carbon-dioxide cyclo-ligase, EC 6.3.3.3
   3 H(+) + dethiobiotin(1-) + ADP + phosphate <-> 7,8-diaminononanoate cation + CO(2) + ATP  (intracellular)
   Genes: NWMN_2326

6. 6-Carboxyhexanoyl-CoA:L-alanine C-carboxyhexanoyltransferase (decarboxylating), EC 2.3.1.47
   H(+) + L-alanine zwitterion + pimeloyl-CoA(5-) <-> 8-amino-7-oxononanoic acid zwitterion + CoA + CO(2)  (intracellular)
   Genes: NWMN_2323

7. S-Adenosyl-L-methionine:8-amino-7-oxononanoate aminotransferase, EC 2.6.1.62
   8-amino-7-oxononanoic acid zwitterion + S-adenosyl-L-methionine <-> 7,8-diaminononanoate cation + S-adenosyl-4-methylthio-2-oxobutanoate  (intracellular)
   Genes: NWMN_2325

8. RXN-11484.c, EC 2.3.1.47
   8-amino-7-oxononanoic acid zwitterion + CO(2) + holo-[acyl-carrier protein] <-> Pimelyl-[acyl-carrier protein] + L-alanine zwitterion  (intracellular)
   Genes: NWMN_2323

9. glutaryl-[acp]-methyl-ester:malonyl-[acyl-carrier protein] C-acyltransferase (decarboxylating), EC 2.3.1.179, 2.3.1.41
   CO(2) + holo-[acyl-carrier protein] + 3-Ketopimeloyl-[acp] methyl ester <-> carboxyacetyl-[acyl-carrier protein] + Glutaryl-[acp] methyl ester  (intracellular)
   Genes: NWMN_0854

10. glutaryl-[acp]-methyl-ester:NADP+ oxidoreductase, EC 1.3.1.10
   H(+) + NADPH + Enoylglutaryl-[acp] methyl ester <-> NADP(+) + Glutaryl-[acp] methyl ester  (intracellular)
   Genes: NWMN_0881

11. 3-hydroxyglutaryl-[acp]-methyl-ester:NADP+ oxidoreductase, EC 1.1.1.100
   H(+) + NADPH + 3-Ketoglutaryl-[acp] methyl ester <-> NADP(+) + 3-Hydroxyglutaryl-[acp] methyl ester  (intracellular)
   Genes: NWMN_1141 or NWMN_1189

12. 3-hydroxyglutaryl-[acp]-methyl-ester hydro-lyase, EC 4.2.1.59
   H2O + Enoylglutaryl-[acp] methyl ester <-> 3-Hydroxyglutaryl-[acp] methyl ester  (intracellular)
   Genes: NWMN_2003

13. 3-hydroxypimeloyl-[acp]-methyl-ester:NADP+ oxidoreductase, EC 1.1.1.100
   H(+) + NADPH + 3-Ketopimeloyl-[acp] methyl ester <-> NADP(+) + 3-Hydroxypimeloyl-[acp] methyl ester  (intracellular)
   Genes: NWMN_1141 or NWMN_1189

14. 3-hydroxypimeloyl-[acp]-methyl-ester hydro-lyase, EC 4.2.1.59
   H2O + Enoylpimeloyl-[acp] methyl ester <-> 3-Hydroxypimeloyl-[acp] methyl ester  (intracellular)
   Genes: NWMN_2003

15. pimelyl-[acyl-carrier protein]-methyl-ester:NADP+ oxidoreductase, EC 1.3.1.10
   H(+) + NADPH + Enoylpimeloyl-[acp] methyl ester <-> Pimelyl-[acyl-carrier protein] methyl ester + NADP(+)  (intracellular)
   Genes: NWMN_0881

16. malonyl-[acyl-carrier protein]-methyl-ester:malonyl-[acyl-carrier protein] C-acyltransferase, EC 2.3.1.179, 2.3.1.41
   CO(2) + holo-[acyl-carrier protein] + 3-Ketoglutaryl-[acp] methyl ester <-> carboxyacetyl-[acyl-carrier protein] + Malonyl-[acp] methyl ester  (intracellular)
   Genes: NWMN_0854